Lysine biosynthesis in an organism or community that the file does not name
Subsystem of bin.1.orig (franciscozorrilla/metaGEM), a genome-scale metabolic model of an organism or community that the file does not name. It holds 3 reactions and 1 gene.
The model file names no subsystems; reactions are grouped by the subsystem or pathway that their identifiers have in BiGG, VMH, KEGG or MetaCyc, so a group may be only a fragment of its pathway.

- Acetyl-CoA + H2O + 2,3,4,5-Tetrahydrodipicolinate -> CoA + N-Acetyl-L-2-amino-6-oxopimelate in the cytosol. L-2,3,4,5-tetrahydrodipicolinate N2-acetyltransferase (EC 2.3.1.89), no gene assigned.
- L-Glutamate + N-Acetyl-L-2-amino-6-oxopimelate <-> 2-Oxoglutarate + N6-Acetyl-LL-2,6-diaminoheptanedioate in the cytosol. E N-acetyl-L,L-diaminopimelate aminotransferase (EC 2.6.1.-), encoded by NODE_1860_length_2436_cov_1_874423.
- H2O + N6-Acetyl-LL-2,6-diaminoheptanedioate <-> LL-2,6-Diaminoheptanedioate + Acetate in the cytosol. N-acetyl-L,L-diaminopimelate deacetylase (EC 3.5.1.47), no gene assigned.